One subsystem of output_orthofinder_from_UTI89 (PaulineGHG/aucomana), a genome-scale metabolic model of an organism or community that the file does not name: 8 reactions and 6 genes.

- ATP + 2,3-dihydroxybenzoate + H+ => (2,3-dihydroxybenzoyl)adenylate + diphosphate in the cytosol. enterobactin synthetase component F, encoded by (ECIAI1_0579) or (ECIAI1_0578) or (ECIAI1_0570).
- (2,3-dihydroxybenzoyl)adenylate + a holo-[EntB aryl-carrier protein] => a 2,3-dihydroxybenzoyl-[EntB aryl-carrier protein] + AMP + H+ in the cytosol. enterobactin synthetase component F, encoded by (ECIAI1_0579) or (ECIAI1_0578) or (ECIAI1_0570).
- a 2,3-dihydroxybenzoyl-[EntB aryl-carrier protein] + a seryl-[EntF L-seryl-carrier protein] => a holo-[EntB aryl-carrier protein] + an N-(2,3-dihydroxybenzoyl)-seryl-[EntF L-seryl-carrier protein] + H+ in the cytosol. enterobactin synthetase component F, encoded by (ECIAI1_0579) or (ECIAI1_0578) or (ECIAI1_0570).
- 3 an N-(2,3-dihydroxybenzoyl)-seryl-[EntF L-seryl-carrier protein] => enterobactin + 3 a holo-[EntF L-seryl-carrier protein] in the cytosol. enterobactin synthetase component F, encoded by (ECIAI1_0579) or (ECIAI1_0578) or (ECIAI1_0570).
- a holo-[EntF L-seryl-carrier protein] + (L-seryl)adenylate => a seryl-[EntF L-seryl-carrier protein] + AMP + H+ in the cytosol. enterobactin synthetase component F, encoded by (ECIAI1_0579) or (ECIAI1_0578) or (ECIAI1_0570).
- an apo-[EntB aryl-carrier protein] + CoA => a holo-[EntB aryl-carrier protein] + adenosine 3',5'-bisphosphate + H+ in the cytosol. 4'-phosphopantetheinyl transferase EntD, encoded by (ECIAI1_0565) or (ECIAI1_2674) or (ECIAI1_3622).
- L-serine + ATP + H+ => (L-seryl)adenylate + diphosphate in the cytosol. enterobactin synthetase component F, encoded by (ECIAI1_0579) or (ECIAI1_0578) or (ECIAI1_0570).
- an apo-[EntF L-seryl-carrier protein] + CoA => a holo-[EntF L-seryl-carrier protein] + adenosine 3',5'-bisphosphate + H+ in the cytosol. 4'-phosphopantetheinyl transferase EntD, encoded by (ECIAI1_0565) or (ECIAI1_2674) or (ECIAI1_3622).

Genes: ECIAI1_0579, ECIAI1_0578, ECIAI1_0570, ECIAI1_0565, ECIAI1_2674, ECIAI1_3622

Subsystem: enterobactin biosynthesis